1247414.3 (emmamglass/PATHGENN): Pentose phosphate pathway
Organism: Neisseria gonorrhoeae NG-k51.05
16 reactions and 16 genes.
The model file names no subsystems; reactions are grouped by the subsystem or pathway that their identifiers have in BiGG, VMH, KEGG or MetaCyc, so a group may be only a fragment of its pathway.
Gene identifiers with a prefix, such as ngo:NGO0375, appear to be sequence matches in KEGG and can belong to other species.

1. Phosphoglucomutase, EC 5.4.2.2, 5.4.2.7
   Ribose 1-phosphate ⇌ alpha-D-Ribose 5-phosphate  (cytosol)
   Genes: ngo:NGO0375 or salx:SALLE_v1c03860

2. Transketolase, EC 2.2.1.1
   D-Xylulose5-phosphate + alpha-D-Ribose 5-phosphate ⇌ Glyceraldehyde3-phosphate + Sedoheptulose7-phosphate  (cytosol)
   Genes: ngo:NGO1028

3. D-Fructose 6-phosphate:D-glyceraldehyde-3-phosphate glycolaldehyde transferase, EC 2.2.1.1
   D-Xylulose5-phosphate + D-Erythrose4-phosphate ⇌ Glyceraldehyde3-phosphate + 6-O-phosphonato-beta-D-fructofuranose  (cytosol)
   Genes: ngo:NGO1028

4. Transaldolase, EC 2.2.1.2
   Glyceraldehyde3-phosphate + Sedoheptulose7-phosphate ⇌ D-fructose-6-phosphate + D-Erythrose4-phosphate  (cytosol)
   Genes: ngk:NGK_1913

5. 2-Dehydro-3-Deoxy-D-Gluconate-6-Phosphate D-Glyceraldehyde-3-Phosphate-Lyase, EC 4.1.2.-, 4.1.2.14
   2-Keto-3-deoxy-6-phosphogluconate ⇌ Pyruvate + Glyceraldehyde3-phosphate  (cytosol)
   Genes: ngk:NGK_1177

6. ATP:(R)-glycerate 2-phosphotransferase, EC 2.7.1.-, 2.7.1.165, 2.7.1.31
   ATP + Glycerate ⇌ ADP + H+ + 2-Phospho-D-glycerate  (cytosol)
   Genes: ngk:NGK_1389 or tni:TVNIR_3182

7. Gluconokinase, EC 2.7.1.12
   GLCN + ATP ⇌ ADP + H+ + 6-Phospho-D-gluconate  (cytosol)
   Genes: ngk:NGK_2538

8. 6-Phospho-D-gluconate hydro-lyase(2-dehydro-3-deoxy-6-phospho-D-gluconate-forming), EC 4.2.1.12
   6-Phospho-D-gluconate → 2-Dehydro-3-deoxy-D-galactonate 6-phosphate + H2O  (cytosol)
   Genes: ngo:NGO0714

9. Phosphogluconate Dehydrogenase (Decarboxylating), EC 1.1.1.351, 1.1.1.44
   NADP + 6-Phospho-D-gluconate ⇌ NADPH + CO2 + D-Ribulose5-phosphate  (cytosol)
   Genes: ngo:NGO1914

10. Erythrose-4-Phosphate Epimerase, EC 5.1.3.1
   D-Ribulose5-phosphate ⇌ D-Xylulose5-phosphate  (cytosol)
   Genes: ngk:NGK_1119

11. 5-phosphoribose isomerase, EC 5.3.1.6
   ribose-5-phosphate ⇌ D-Ribulose5-phosphate  (cytosol)
   Genes: ngo:NGO0970

12. 6-Phosphogluconolactonase, EC 3.1.1.31
   6-phospho-D-glucono-1-5-lactone + H2O ⇌ H+ + 6-Phospho-D-gluconate  (cytosol)
   Genes: ngo:NGO0716

13. Ribokinase, EC 2.7.1.15
   D-Ribose + ATP ⇌ ADP + H+ + ribose-5-phosphate  (cytosol)
   Genes: pmr:PMI1528

14. 5-phosphoribose pyrophosphorylase, EC 2.7.6.1
   ATP + ribose-5-phosphate ⇌ AMP + H+ + PRPP  (cytosol)
   Genes: ngo:NGO0441

15. Deoxyribokinase, EC 2.7.1.15
   deoxyribose-5-phosphate + ADP + H+ ⇌ Thyminose + ATP  (cytosol)
   Genes: pmr:PMI1528

16. 6-phosphoglucose dehydrogenase, EC 1.1.1.49
   NADP + beta-D-Glucose 6-phosphate ⇌ NADPH + H+ + 6-phospho-D-glucono-1-5-lactone  (cytosol)
   Genes: ngk:NGK_1174

Genes: ngo:NGO1028, ngk:NGK_1119, ngo:NGO0375, salx:SALLE_v1c03860, ngk:NGK_1389, tni:TVNIR_3182, ngo:NGO0714, ngo:NGO1914, ngk:NGK_2538, pmr:PMI1528, ngo:NGO0716, ngk:NGK_1913, ngo:NGO0441, ngk:NGK_1174, ngk:NGK_1177, ngo:NGO0970